Hyphomicrobium-nitrativorans (paromita98/RECONSTRUCTION-OF-GENOME-SCALE-METABOLIC-MODEL): phenylethanol biosynthesis
Organism: Hyphomicrobium nitrativorans
35 reactions and 1 gene.

1. Ethanol:NAD+ oxidoreductase, EC 1.1.1.1
   NAD + Ethanol <-> H+ + NADH + Acetaldehyde  (cytosol)

2. Glycerol:NAD+ oxidoreductase, EC 1.1.1.1
   NAD + Glycerol <-> H+ + NADH + D-Glyceraldehyde  (cytosol)

3. Retinol:NAD+ oxidoreductase, EC 1.1.1.105
   NAD + Retinol <-> H+ + NADH + Retinal  (cytosol)
   Genes: NC_022997_1_3631641_3630841

4. Tryptamine:oxygen oxidoreductase(deaminating)(flavin-containing), EC 1.4.3.4, 1.4.3.9
   H2O + O2 + Tryptamine -> H2O2 + NH3 + Indoleacetaldehyde  (cytosol)

5. Propane-1,3-diol:NAD+ 1-oxidoreductase, EC 1.1.1.1
   H+ + NADH + Propanal <-> NAD + Optal  (cytosol)

6. Tyramine:oxygen oxidoreductase(deaminating)(flavin-containing), EC 1.4.3.4, 1.4.3.9
   H2O + O2 + Tyramine -> H2O2 + NH3 + 4-Hydroxyphenylacetaldehyde  (cytosol)

7. 4-Hydroxyphenylethanol:NAD+ oxidoreductase, EC 1.1.1.1
   NAD + Tyrosol <-> H+ + NADH + 4-Hydroxyphenylacetaldehyde  (cytosol)

8. Aminoacetone:oxygen oxidoreductase(deaminating)(flavin-containing), EC 1.4.3.4, 1.4.3.9
   H2O + O2 + Aminoacetone -> H2O2 + NH3 + 2-Oxopropanal  (cytosol)

9. 4-[(1R)-2-Amino-1-hydroxyethyl]-1,2-benzenediol:oxygen oxidoreductase(deaminating)(flavin-containing), EC 1.4.3.4, 1.4.3.9
   H2O + O2 + Arterenol -> H2O2 + NH3 + 3,4-Dihydroxymandelaldehyde  (cytosol)

10. 3,4-Dihydroxyphenylethyleneglycol:NAD+ oxidoreductase, EC 1.1.1.1
   NAD + 3,4-Dihydroxyphenylethyleneglycol <-> H+ + NADH + 3,4-Dihydroxymandelaldehyde  (cytosol)

11. Phenylethylalcohol:NAD+ oxidoreductase, EC 1.1.1.1
   NAD + 2-phenylethanol <-> H+ + NADH + alpha-Tolualdehyde  (cytosol)

12. Phenethylamine:oxygen oxidoreductase (deaminating), EC 1.4.3.4, 1.4.3.9
   H2O + O2 + Phenethylamine -> H2O2 + NH3 + alpha-Tolualdehyde  (cytosol)

13. 5-Hydroxytryptamine:oxygen oxidoreductase(deaminating)(flavin-containing), EC 1.4.3.4, 1.4.3.9
   H2O + O2 + Serotonin -> H2O2 + NH3 + 5-Hydroxyindoleacetaldehyde  (cytosol)

14. 4-[(1R)-1-Hydroxy-2-(methylamino)ethyl]-1,2-benzenediol:oxygen oxidoreductase(deaminating)(flavin-containing), EC 1.4.3.4, 1.4.3.9
   H2O + O2 + L-Adrenaline -> H2O2 + Methanamine + 3,4-Dihydroxymandelaldehyde  (cytosol)

15. N-Acetylputrescine:oxygen oxidoreductase(deaminating)(flavin-containing), EC 1.4.3.4, 1.4.3.9
   H2O + O2 + N-Acetylputrescine -> H2O2 + NH3 + N4-Acetylaminobutanal  (cytosol)

16. 4-(2-Aminoethyl)-1,2-benzenediol:oxygen oxidoreductase(deaminating)(flavin-containing), EC 1.4.3.4, 1.4.3.9
   H2O + O2 + Dopamine -> H2O2 + NH3 + Protocatechuatealdehyde  (cytosol)

17. N-Methylhistamine:oxygen oxidoreductase (deaminating) (copper-containing), EC 1.4.3.4, 1.4.3.9
   H2O + O2 + 3-Methylhistamine -> H2O2 + NH3 + Methylimidazoleacetaldehyde  (cytosol)

18. rxn03282, EC 1.1.1.1
   NAD + 5beta-Cholestane-3alpha,7alpha,26-triol <-> H+ + NADH + 3alpha,7alpha-Dihydroxy-5beta-cholestan-26-al  (cytosol)

19. 3-Methoxytyramine:oxygen oxidoreductase (deaminating) (copper-containing), EC 1.4.3.4, 1.4.3.9
   H2O + O2 + 3-Methoxytyramine -> H2O2 + NH3 + 3-Methoxy-4-hydroxyphenylacetaldehyde  (cytosol)

20. L-Normetanephrine:oxygen oxidoreductase (deaminating) (copper-containing), EC 1.4.3.4, 1.4.3.9
   H2O + O2 + L-Normetanephrine -> H2O2 + NH3 + 3-Methoxy-4-hydroxyphenylglycolaldehyde  (cytosol)

21. L-Metanephrine:oxygen oxidoreductase (deaminating) (flavin-containing), EC 1.4.3.4, 1.4.3.9
   H2O + O2 + L-Metanephrine -> H2O2 + Methanamine + 3-Methoxy-4-hydroxyphenylglycolaldehyde  (cytosol)

22. 3-Hydroxykynurenamine:oxygen oxidoreductase(deaminating)(flavin-containing), EC 1.4.3.4, 1.4.3.9
   O2 + 3-Hydroxykynurenamine -> H2O2 + NH3 + Quinoline-4,8-diol  (cytosol)

23. 5-Hydroxykynurenamine:oxygen oxidoreductase(deaminating)(flavin-containing), EC 1.4.3.4, 1.4.3.9
   O2 + 5-Hydroxykynurenamine -> H2O2 + NH3 + Quinoline-4,6-diol  (cytosol)

24. 3-Methylbutanol:NAD(P) oxidoreductase, EC 1.1.1.1
   NAD + Isoamyl alcohol <-> H+ + NADH + 3-Methylbutanal  (cytosol)

25. 1-hydroxymethylnaphthalene:NAD+ oxidoreductase, EC 1.1.1.1
   NAD + 1-Naphthalenemethanol <-> H+ + NADH + 1-Naphthaldehyde  (cytosol)

26. (2-naphthyl)methanol:NAD+ oxidoreductase, EC 1.1.1.1
   NAD + (2-Naphthyl)methanol <-> H+ + NADH + 2-Naphthaldehyde  (cytosol)

27. Trichloroethanol:NAD+ oxidoreductase, EC 1.1.1.1
   H+ + NADH + Chloral hydrate -> H2O + NAD + Trichloroethanol  (cytosol)

28. alcophosphamide:NAD+ oxidoreductase, EC 1.1.1.1
   H+ + NADH + Aldophosphamide <-> NAD + Alcophosphamide  (cytosol)

29. 2-phenyl-1,3-propanediol monocarbamate:NAD+ oxidoreductase, EC 1.1.1.1
   NAD + 2-Phenyl-1,3-propanediol monocarbamate <-> H+ + NADH + 3-Carbamoyl-2-phenylpropionaldehyde  (cytosol)

30. 4-hydroxy-5-phenyltetrahydro-1,3-oxazin-2-one:NAD+ oxidoreductase, EC 1.1.1.1
   NAD + 4-Hydroxy-5-phenyltetrahydro-1,3-oxazin-2-one <-> H+ + NADH + 5-Phenyl-1,3-oxazinane-2,4-dione  (cytosol)

31. didemethylcitalopram:oxygen oxidoreductase(deaminating)(flavin-containing), EC 1.4.3.4, 1.4.3.9
   H2O + O2 + Didemethylcitalopram -> H2O2 + NH3 + Citalopram aldehyde  (cytosol)

32. Citalopram:oxygen oxidoreductase(deaminating)(flavin-containing), EC 1.4.3.4, 1.4.3.9
   H2O + O2 + Citalopram -> H2O2 + Citalopram aldehyde + (CH3)2NH  (cytosol)

33. Demethylcitalopram:oxygen oxidoreductase(deaminating)(flavin-containing), EC 1.4.3.4, 1.4.3.9
   H2O + O2 + Demethylcitalopram -> H2O2 + Methanamine + Citalopram aldehyde  (cytosol)

34. trans-3-Chloro-2-propene-1-ol:NAD+ oxidoreductase, EC 1.1.1.1
   NAD + trans-3-Chloro-2-propene-1-ol <-> H+ + NADH + 3-Chloroallyl aldehyde  (cytosol)

35. cis-3-Chloro-2-propene-1-ol:NAD+ oxidoreductase, EC 1.1.1.1
   NAD + cis-3-Chloro-2-propene-1-ol <-> H+ + NADH + cis-3-Chloroallyl aldehyde  (cytosol)